Phenylalanine metabolism in Streptococcus pneumoniae GA43257
Subsystem of AGORA2 Streptococcus pneumoniae GA43257, a genome-scale metabolic model of Streptococcus pneumoniae GA43257, version 2.01. It holds 11 reactions and 13 genes.

- D-Erythrose 4-phosphate + H2O + Phosphoenolpyruvate => 2-Dehydro-3-deoxy-D-arabino-heptonate 7-phosphate + phosphate in the cytosol. 3-deoxy-D-arabino-heptulosonate 7-phosphate synthetase (EC 4.1.2.15), encoded by (CN15_RS11300 or CN15_RS11295) and unknown genes.
- 2-Dehydro-3-deoxy-D-arabino-heptonate 7-phosphate => 3-Dehydroquinate + phosphate in the cytosol. 3-dehydroquinate synthase (EC 4.2.3.4), encoded by CN15_RS09560.
- 3-Dehydroquinate => 3-Dehydroshikimate + H2O in the cytosol. 3-dehydroquinate dehydratase, irreversible (EC 4.2.1.10), encoded by CN15_RS09570.
- 3-Dehydroshikimate + H+ + NADPH <=> NADP+ + Shikimate in the cytosol. shikimate dehydrogenase (EC 1.1.1.25), encoded by CN15_RS09565.
- ATP + Shikimate => ADP + H+ + Shikimate 5-phosphate in the cytosol. shikimate kinase (EC 2.7.1.71), encoded by 760816.3.1296_1.peg.
- Phosphoenolpyruvate + Shikimate 5-phosphate <=> 5-O-(1-Carboxyvinyl)-3-phosphoshikimate + phosphate in the cytosol. 3-phosphoshikimate 1-carboxyvinyltransferase (EC 2.5.1.19), encoded by 760816.3.1297.peg.
- 5-O-(1-Carboxyvinyl)-3-phosphoshikimate => chorismate + phosphate in the cytosol. chorismate synthase (EC 4.2.3.5), encoded by 760816.3.1300_9.peg.
- chorismate => Prephenate in the cytosol. chorismate mutase (EC 5.4.99.5), encoded by 760816.3.1249_10.peg.
- L-Arogenate + Oxaloacetate <=> L-aspartate + Prephenate in the cytosol. L-arogenate:2-oxoglutarate aminotransferase (EC 2.6.1.57), encoded by 760816.3.1462_21.peg or 760816.3.26_18.peg or 760816.3.794_20.peg.
- H+ + Prephenate => CO2 + H2O + keto-phenylpyruvate in the cytosol. prephenate dehydratase (EC 4.2.1.51), encoded by 760816.3.1295_13.peg.
- 2-Oxoglutarate + L-phenylalanine <=> L-glutamate + keto-phenylpyruvate in the cytosol. Phenylalanine Transaminase (EC 2.6.1.1, 2.6.1.42, 2.6.1.5, 2.6.1.57, 2.6.1.58, 2.6.1.9), encoded by 760816.3.1462_21.peg or 760816.3.26_18.peg or 760816.3.794_20.peg.